Cardiolipin Biosynthesis CL(18:2(9Z,12Z)/18:4(6Z,9Z,12Z,15Z)/18:1(9Z)/18:0) (SMP0217829)

Organism: Homo sapiens
Category: Metabolite Pathway / Metabolic

Summary
Cardiolipin (CL) is an important component of the inner mitochondrial membrane where it constitutes about 20% of the total lipid composition. It is essential for the optimal function of numerous enzymes that are involved in mitochondrial energy metabolism (Wikipedia). Cardiolipin biosynthesis occurs mainly in the mitochondria, but there also exists an alternative synthesis route for CDP-diacylglycerol that takes place in the endoplasmic reticulum. This second route may supplement this pathway. All membrane-localized enzymes are coloured dark green in the image. First, dihydroxyacetone phosphate (or glycerone phosphate) from glycolysis is used by the cytosolic enzyme glycerol-3-phosphate dehydrogenase [NAD(+)] to synthesize sn-glycerol 3-phosphate. Second, the mitochondrial outer membrane enzyme glycerol-3-phosphate acyltransferase esterifies an acyl-group to the sn-1 position of sn-glycerol 3-phosphate to form 1-acyl-sn-glycerol 3-phosphate (lysophosphatidic acid or LPA). Third, the enzyme 1-acyl-sn-glycerol-3-phosphate acyltransferase converts LPA into phosphatidic acid (PA or 1,2-diacyl-sn-glycerol 3-phosphate) by esterifying an acyl-group to the sn-2 position of the glycerol backbone. PA is then transferred to the inner mitochondrial membrane to continue cardiolipin synthesis. Fourth, magnesium-dependent phosphatidate cytidylyltransferase catalyzes the conversion of PA into CDP-diacylglycerol. Fifth, CDP-diacylglycerol--glycerol-3-phosphate 3-phosphatidyltransferase synthesizes phosphatidylglycerophosphate (PGP). Sixth, phosphatidylglycerophosphatase and protein-tyrosine phosphatase dephosphorylates PGP to form phosphatidylglycerol (PG). Last, cardiolipin synthase catalyzes the synthesis of cardiolipin by transferring a phosphatidyl group from a second CDP-diacylglycerol to PG. It requires a divalent metal cation cofactor.

References
PMID 16678169, PMID 21173190, PMID 22409430, PMID 18238778, PMID 24549054, PMID 7772607, PMID 14702039, PMID 17974005